One subsystem of . (ModelSEED/MicrobiomeNotebooks), a genome-scale metabolic model of Blautia hydrogenotrophica DSM 10507: 5 reactions and 17 genes.
The model file names no subsystems; reactions are grouped by the subsystem or pathway that their identifiers have in BiGG, VMH, KEGG or MetaCyc, so a group may be only a fragment of its pathway.

1. Butanoyl-CoA:acetate CoA-transferase, EC 2.8.3.8
   Acetate + Butyryl-CoA → Acetyl-CoA + Butyrate  (cytosol)
   Genes: CIHHOC_13630 or CIHHOC_13635

2. rxn02527, EC 1.1.1.-
   NADH + H+ + Butanal → NAD + n-Butanol  (cytosol)
   Genes: CIHHOC_03955 or CIHHOC_08915

3. butanoyl-CoA:phosphate butanoyltransferase, EC 2.3.1.19
   Phosphate + Butyryl-CoA → CoA + Butanoylphosphate  (cytosol)
   Genes: CIHHOC_08295 or CIHHOC_01660 or CIHHOC_01920 or CIHHOC_08295 or CIHHOC_08770 or CIHHOC_11145

4. ATP:butanoate 1-phosphotransferase, EC 2.7.2.7
   ADP + Butanoylphosphate → ATP + Butyrate  (cytosol)
   Genes: CIHHOC_01680 or CIHHOC_01915 or CIHHOC_08240 or CIHHOC_08765 or CIHHOC_11150 or CIHHOC_11365 or CIHHOC_15225

5. (R,R)-Butane-2,3-diol:NAD+ oxidoreductase, EC 1.1.1.4
   NAD + BDOH ⇌ NADH + H+ + (-)-acetoin  (cytosol)
   Genes: CIHHOC_13020

Genes: CIHHOC_13630, CIHHOC_13635, CIHHOC_03955, CIHHOC_08915, CIHHOC_08295, CIHHOC_01660, CIHHOC_01920, CIHHOC_08770, CIHHOC_11145, CIHHOC_01680, CIHHOC_01915, CIHHOC_08240, CIHHOC_08765, CIHHOC_11150, CIHHOC_11365, CIHHOC_15225, CIHHOC_13020

Subsystem: Butanoate metabolism